Citrate cycle (TCA cycle) in Faucicola osloensis
Subsystem of 34062.3 (emmamglass/ProbioticsAndWomensHealth), a genome-scale metabolic model of Faucicola osloensis. It holds 12 reactions and 17 genes.
The model file names no subsystems; reactions are grouped by the subsystem or pathway that their identifiers have in BiGG, VMH, KEGG or MetaCyc, so a group may be only a fragment of its pathway.
Identifiers like mos:AXE82_05605 are KEGG genes, often of other species, which seem to stand in for this genome's matching genes.

1. Succinate Thiokinase (rxn28991_c), EC 6.2.1.5
   Succinate + ATP + CoA <=> Succinyl-CoA + ADP + Phosphate  (cytosol)
   Genes: mos:AXE82_05605 or mos:AXE82_05610

2. 2-oxoacid dehydrogenase family protein (rxn31235_c), EC 2.3.1.61
   Dihydrolipoamide-E + Succinyl-CoA <=> S-Succinyldihydrolipoamide-E + CoA  (cytosol)
   Genes: mos:AXE82_05620

3. 2-oxoglutarate dehydrogenase E1 component, putative / oxoglutarate decarboxylase, putative / alpha-ketoglutaric dehydrogenase, putative (rxn31243_c), EC 1.2.4.2
   Enzyme N6-(lipoyl)lysine + 3-Carboxy-1-hydroxypropyl-ThPP <=> TPP + S-Succinyldihydrolipoamide-E  (cytosol)
   Genes: mos:AXE82_05625

4. 2-Oxoglutarate Dehydrogenase E1 Component, Putative / Oxoglutarate Decarboxylase, Putative / Alpha-Ketoglutaric Dehydrogenase, Putative (rxn31217_c), EC 1.2.4.2
   2-Oxoglutarate + TPP + H+ => 3-Carboxy-1-hydroxypropyl-ThPP + CO2  (cytosol)
   Genes: mos:AXE82_05625

5. Fumarate Hydratase (rxn33856_c), EC 4.2.1.2
   L-Malate <=> Fumarate + H2O  (cytosol)
   Genes: ccv:CCV52592_0433 or mos:AXE82_09815 or mos:AXE82_08035

6. Complex_II (rxn30643_c), EC 1.3.5.1
   Succinate + Q <=> QH2 + Fumarate  (cytosol)
   Genes: mos:AXE82_05630 or mos:AXE82_05635 or mos:AXE82_05640 or mos:AXE82_05645

7. Malate Dehydrogenase (Nad) (rxn34245_c), EC 1.1.1.299, 1.1.1.37
   NAD + L-Malate <=> NADH + Oxaloacetate + H+  (cytosol)
   Genes: mos:AXE82_03975

8. Citrate Synthase (rxn34204_c), EC 2.3.3.1, 2.3.3.16, 2.3.3.3
   H2O + Acetyl-CoA + Oxaloacetate => CoA + H+ + Citrate  (cytosol)
   Genes: mos:AXE82_05650

9. Aconitate Hydratase (rxn33231_c), EC 4.2.1.3, 4.2.1.4
   Citrate <=> H2O + cis-Aconitate  (cytosol)
   Genes: mos:AXE82_02100 or hyf:DTO96_101282 or nao:Y958_01255

10. Aconitate Hydratase, Cytoplasmic, Putative / Citrate Hydro-Lyase/Aconitase, Putative (rxn34304_c), EC 4.2.1.3
   cis-Aconitate + H2O <=> Isocitrate  (cytosol)
   Genes: mos:AXE82_02100 or hyf:DTO96_101282 or nao:Y958_01255

11. Isocitrate:Nadp+ Oxidoreductase (rxn32171_c), EC 1.1.1.42
   Isocitrate + NADP <=> NADPH + H+ + Oxalosuccinate  (cytosol)
   Genes: mos:AXE82_02625

12. IDH (ambiguous) (rxn25051_c), EC 1.1.1.42, 4.1.1.-
   Oxalosuccinate + H+ => CO2 + 2-Oxoglutarate  (cytosol)
   Genes: mos:AXE82_02625

Genes: mos:AXE82_05605, mos:AXE82_05610, ccv:CCV52592_0433, mos:AXE82_09815, mos:AXE82_08035, mos:AXE82_05630, mos:AXE82_05635, mos:AXE82_05640, mos:AXE82_05645, mos:AXE82_02625, mos:AXE82_05620, mos:AXE82_02100, hyf:DTO96_101282, nao:Y958_01255, mos:AXE82_05625, mos:AXE82_05650, mos:AXE82_03975